One subsystem of KBase model GCF_000300295.3, a genome-scale metabolic model of Piscirickettsia salmonis LF-89 = ATCC VR-1361: 3 reactions and 6 genes.
The model file names no subsystems; reactions are grouped by the subsystem or pathway that their identifiers have in BiGG, VMH, KEGG or MetaCyc, so a group may be only a fragment of its pathway.

reaction | equation | compartment | EC | gene rule | PMID
(S)-3-Hydroxybutanoyl-CoA:NAD+ oxidoreductase | NAD + (S)-3-Hydroxybutyryl-CoA ⇌ NADH + H+ + Acetoacetyl-CoA | cytosol | 1.1.1.211, 1.1.1.35 | PSLF89_RS09005 | -
Acetyl-CoA:acetyl-CoA C-acetyltransferase | 2 Acetyl-CoA ⇌ CoA + Acetoacetyl-CoA | cytosol | 2.3.1.9 | (PSLF89_RS09000 and PSLF89_RS03780 and PSLF89_RS05495 and PSLF89_RS14370) or (PSLF89_RS09000 and PSLF89_RS03780 and PSLF89_RS05495 and PSLF89_RS14370) | -
(S)-3-Hydroxybutanoyl-CoA hydro-lyase | (S)-3-Hydroxybutyryl-CoA ⇌ H2O + Crotonyl-CoA | cytosol | 4.2.1.-, 4.2.1.17, 4.2.1.55 | PSLF89_RS08970 and PSLF89_RS09005 | -

Genes: PSLF89_RS09005, PSLF89_RS09000, PSLF89_RS03780, PSLF89_RS05495, PSLF89_RS14370, PSLF89_RS08970

Subsystem: Fatty Acid Degradation